target_model_Cluster03_t1pks_t3pks_nrps (kaist-sbml/gem): Fructose and mannose metabolism
Organism: an organism or community that the file does not name
8 reactions and 10 genes.

- alpha-D-glucose <-> D-Fructose in the cytoplasm. alpha-D-Glucose aldose-ketose-isomerase, encoded by SVEN_RS31605 or SVEN_RS31615 or SVEN_RS31570 or SVEN_RS12495 or SVEN_RS31590 or SVEN_RS28960.
- Protein + D-Fructose 1-phosphate <-> Protein + D-Fructose in the cytoplasm. protein-N(pi)-phosphohistidine:D-fructose 1-phosphotransferase, encoded by SVEN_RS20130 or SVEN_RS04730.
- D-Mannitol + Protein <-> Protein + D-mannitol 1-phosphate in the cytoplasm. protein-N(pi)-phosphohistidine:mannitol 1-phosphotransferase, encoded by SVEN_RS20130 or SVEN_RS04730.
- Protein + D-Mannose <-> Protein + D-Mannose 6-phosphate in the cytoplasm. protein-N(pi)-phosphohistidine:D-mannose 6-phosphotransferase, encoded by SVEN_RS20130 or SVEN_RS04730.
- keto-L-sorbose + Protein <-> Sorbose + Protein in the cytoplasm. protein-N(pi)-phosphohistidine:L-sorbose 1-phosphotransferase, encoded by SVEN_RS20130 or SVEN_RS04730.
- D-Sorbitol + Protein <-> D-glucitol 6-phosphate + Protein in the cytoplasm. protein-N(pi)-phosphohistidine:D-sorbitol 6-phosphotransferase, encoded by SVEN_RS20130 or SVEN_RS04730.
- beta-D-fructofuranose 6-phosphate(2-) <-> D-Mannose 6-phosphate in the cytoplasm. D-mannose-6-phosphate aldose-ketose-isomerase, encoded by SVEN_RS13675.
- ADP + H+ + beta-D-fructofuranose 6-phosphate(2-) <-> D-Fructose + ATP in the cytoplasm. ATP:D-fructose 6-phosphotransferase, encoded by SVEN_RS01240.

Genes: SVEN_RS31605, SVEN_RS31615, SVEN_RS31570, SVEN_RS12495, SVEN_RS31590, SVEN_RS28960, SVEN_RS20130, SVEN_RS04730, SVEN_RS13675, SVEN_RS01240